One subsystem of The Consensus Genome-Scale Metabolic Model of Yeast (hongzhonglu/digital_cell_course), a genome-scale metabolic model of Saccharomyces cerevisiae S288C: 34 reactions and 21 genes.

reaction | equation | compartment | EC | gene rule | PMID
carbamoyl-phosphate synthase (glutamine-hydrolysing) | 2 ATP + bicarbonate + H2O + L-glutamine → 2 ADP + carbamoyl phosphate + 2 H+ + L-glutamate + phosphate | cytoplasm | 2.1.3.2, 6.3.5.5 | URA2 [YJL130C] and CPA2 [YJR109C] and CPA1 [YOR303W] | -
aspartate carbamoyltransferase | carbamoyl phosphate + L-aspartate → H+ + N-carbamoyl-L-aspartate + phosphate | cytoplasm | 2.1.3.2, 6.3.5.5 | URA2 [YJL130C] | -
dihydroorotase | (S)-dihydroorotate + H2O ⇌ H+ + N-carbamoyl-L-aspartate | cytoplasm | 3.5.2.3 | URA4 [YLR420W] | 2897615
dCMP deaminase | dCMP + H+ + H2O ⇌ ammonium + dUMP | cytoplasm | 3.5.4.12 | DCD1 [YHR144C] | -
thymidylate synthase | 5,10-methylenetetrahydrofolate + dUMP → dihydrofolic acid + dTMP | cytoplasm | 2.1.1.45 | CDC21 [YOR074C] | -
5'-nucleotidase (dUMP) | dUMP + H2O → 2'-deoxyuridine + phosphate | cytoplasm | - | - | -
deoxyuridine kinase (ATP:deoxyuridine) | 2'-deoxyuridine + ATP → ADP + dUMP + H+ | cytoplasm | - | - | -
dihydoorotic acid dehydrogenase | (S)-dihydroorotate + fumarate → orotate + succinate | cytoplasm | 1.3.98.1 | URA1 [YKL216W] | 1409592
orotate phosphoribosyltransferase | diphosphate + orotidine 5'-(dihydrogen phosphate) ⇌ orotate + PRPP | cytoplasm | 2.4.2.10 | URA5 [YML106W] or URA10 [YMR271C] | -
nucleoside diphosphatase | H2O + UDP → H+ + phosphate + UMP | cytoplasm | 3.6.1.5 | YND1 [YER005W] | 10409709
UMP kinase | ATP + UMP → ADP + UDP | cytoplasm | 2.7.4.14 | URA6 [YKL024C] | -
nucleoside-diphosphate kinase (ATP:UDP) | ATP + UDP → ADP + UTP | cytoplasm | 2.7.4.6 | YNK1 [YKL067W] | -
CTP synthase (NH3) | ammonium + ATP + UTP → ADP + CTP + 2 H+ + phosphate | cytoplasm | 6.3.4.2 | URA7 [YBL039C] or URA8 [YJR103W] | -
nucleoside triphosphatase | CTP + H2O → CDP + H+ + phosphate | cytoplasm | 3.6.1.5 | YND1 [YER005W] | -
nucleoside diphosphatase | CDP + H2O → CMP + H+ + phosphate | cytoplasm | 3.6.1.5 | YND1 [YER005W] | -
nucleoside diphosphate kinase | ATP + CDP → ADP + CTP | cytoplasm | 2.7.4.6 | YNK1 [YKL067W] | -
ribonucleoside-triphosphate reductase (CTP) | CTP + H+ + TRX1 → dCTP + H2O + TRX1 disulphide | cytoplasm | - | TRX2 [YGR209C] | -
ribonucleotide reductase | CDP + H+ + TRX1 → dCDP + H2O + TRX1 disulphide | cytoplasm | 1.17.4.1 | RNR1 [YER070W] or RNR4 [YGR180C] or RNR3 [YIL066C] or RNR2 [YJL026W] | -
cytidylate kinase (dCMP) | ATP + dCMP ⇌ ADP + dCDP | cytoplasm | - | URA6 [YKL024C] | -
nucleoside triphosphatase | H2O + UTP → H+ + phosphate + UDP | cytoplasm | 3.6.1.5 | YND1 [YER005W] | 10409709
ribonucleoside-triphosphate reductase (UTP) | H+ + UTP + TRX1 → dUTP + H2O + TRX1 disulphide | cytoplasm | - | TRX2 [YGR209C] | -
orotidine-5'-phosphate decarboxylase | H+ + orotidine 5'-(dihydrogen phosphate) → CO2 + UMP | cytoplasm | 4.1.1.23 | URA3 [YEL021W] | -
ribonucleotide reductase | CDP + H+ + TRX1 → dCDP + H2O + TRX1 disulphide | nucleus | 1.17.4.1 | RNR1 [YER070W] or RNR4 [YGR180C] or RNR3 [YIL066C] or RNR2 [YJL026W] | -
CMP nucleosidase | CMP + H2O → cytosine + ribose-5-phosphate | cytoplasm | - | - | -
cytosine deaminase | cytosine + H+ + H2O → ammonium + uracil | cytoplasm | 3.5.4.1 | FCY1 [YPR062W] | -
pyrimidine-nucleoside phosphorylase (uracil) | phosphate + uridine ⇌ alpha-D-ribose 1-phosphate(2-) + uracil | cytoplasm | - | - | -
cytidylate kinase (CMP) | ATP + CMP → ADP + CDP | cytoplasm | - | URA6 [YKL024C] | -
alkaline phosphatase | H2O + uridine 2'-phosphate → phosphate + uridine | cytoplasm | 3.1.3.- | - | -
Uridine 3'-monophosphate phosphohydrolase | H2O + 3'-UMP → phosphate + uridine | cytoplasm | 3.1.3.6 | - | -
alkaline phosphatase | H2O + cytidine 2'-phosphate → cytidine + phosphate | cytoplasm | 3.1.3.- | - | -
deoxynucleotide 3'-phosphatase | H2O + thymidine 3'-monophosphate → phosphate + thymidine | cytoplasm | 3.1.3.34 | - | -
thymidine kinase (ATP:thymidine) | ATP + thymidine → ADP + dTMP + H+ | cytoplasm | - | - | -
nucleotide-specific phosphatase (thymidine 5'-monophosphate) | H2O + thymidine 5'-monophosphate → phosphate + thymidine | cytoplasm | - | - | -
5-methylcytosine deaminase | H+ + H2O + 5-methylcytosine → ammonium + thymine | cytoplasm | 3.5.4.1 | FCY1 [YPR062W] | -

Genes: URA2, CPA2, CPA1, URA7, URA8, FCY1, DCD1, URA4, URA1, YND1, YNK1, URA5, URA10, URA3, TRX2, RNR1, RNR4, RNR3, RNR2, CDC21, URA6

Subsystem: Pyrimidine metabolism